Cardiolipin Biosynthesis CL(14:0/18:2(9Z,11Z)/20:0/i-20:0) (SMP0221010, PW222703)

Organism: Homo sapiens
Category: Metabolic

Description
Cardiolipin (CL) is an important component of the inner mitochondrial membrane where it constitutes about 20% of the total lipid composition. It is essential for the optimal function of numerous enzymes that are involved in mitochondrial energy metabolism (Wikipedia). Cardiolipin biosynthesis occurs mainly in the mitochondria, but there also exists an alternative synthesis route for CDP-diacylglycerol that takes place in the endoplasmic reticulum. This second route may supplement this pathway. All membrane-localized enzymes are coloured dark green in the image. First, dihydroxyacetone phosphate (or glycerone phosphate) from glycolysis is used by the cytosolic enzyme glycerol-3-phosphate dehydrogenase [NAD(+)] to synthesize sn-glycerol 3-phosphate. Second, the mitochondrial outer membrane enzyme glycerol-3-phosphate acyltransferase esterifies an acyl-group to the sn-1 position of sn-glycerol 3-phosphate to form 1-acyl-sn-glycerol 3-phosphate (lysophosphatidic acid or LPA). Third, the enzyme 1-acyl-sn-glycerol-3-phosphate acyltransferase converts LPA into phosphatidic acid (PA or 1,2-diacyl-sn-glycerol 3-phosphate) by esterifying an acyl-group to the sn-2 position of the glycerol backbone. PA is then transferred to the inner mitochondrial membrane to continue cardiolipin synthesis. Fourth, magnesium-dependent phosphatidate cytidylyltransferase catalyzes the conversion of PA into CDP-diacylglycerol. Fifth, CDP-diacylglycerol--glycerol-3-phosphate 3-phosphatidyltransferase synthesizes phosphatidylglycerophosphate (PGP). Sixth, phosphatidylglycerophosphatase and protein-tyrosine phosphatase dephosphorylates PGP to form phosphatidylglycerol (PG). Last, cardiolipin synthase catalyzes the synthesis of cardiolipin by transferring a phosphatidyl group from a second CDP-diacylglycerol to PG. It requires a divalent metal cation cofactor.

Reactions among these elements
1. Dihydroxyacetone phosphate + NADH => Glycerol 3-phosphate + NAD; enzyme: Glycerol-3-phosphate dehydrogenase [NAD(+)], cytoplasmic (GPD1)
2. CDP-DG(14:0/18:1(9Z)) + Glycerol 3-phosphate => PGP(14:0/18:1(9Z)) + Cytidine monophosphate; enzyme: CDP-diacylglycerol--glycerol-3-phosphate 3-phosphatidyltransferase, mitochondrial
3. Tetradecanoyl-CoA  + Glycerol 3-phosphate => Coenzyme A + LysoPA(14:0/0:0); enzyme: Glycerol-3-phosphate acyltransferase (GPAM), glycerol-3-phosphate acyltransferase
4. LysoPA(14:0/0:0) + Oleoyl-CoA => Coenzyme A + PA(14:0/18:1(9Z)); enzyme: 1-Acyl-sn-glycerol-3-phosphate acyltransferase epsilon

Proteins
Glycerol-3-phosphate dehydrogenase [NAD(+)], cytoplasmic (GPD1, P21695); 1-Acyl-sn-glycerol-3-phosphate acyltransferase epsilon (AGPAT5, Q9NUQ2); Phosphatidate cytidylyltransferase 2 (CDS2, O95674); CDP-diacylglycerol--glycerol-3-phosphate 3-phosphatidyltransferase, mitochondrial (PGS1, Q32NB8); Phosphatidylglycerophosphatase and protein-tyrosine phosphatase 1 (PTPMT1, Q8WUK0); Cardiolipin synthase (CRLS1, Q9UJA2); Glycerol-3-phosphate acyltransferase

Genes in the diagram
GPAM

Metabolites
CDP-DG(14:0/18:1(9Z)); Coenzyme A; Cytidine monophosphate; Cytidine triphosphate; Dihydroxyacetone phosphate; Glycerol 3-phosphate; Hydrogen Ion; LysoPA(14:0/0:0); NAD; NADH; Oleoyl-CoA; PA(14:0/18:1(9Z)); PG(16:0/16:0); PGP(14:0/18:1(9Z)); Phosphate; Pyrophosphate; Tetradecanoyl-CoA ; Water

References
PMID 16678169, PMID 21173190, PMID 22409430, PMID 18238778, PMID 16460752, PMID 24549054, PMID 7772607, PMID 14702039, PMID 17974005